Metabolic pathways - Enterococcus cecorum (part 3 of 5)
KEGG pathway ecec01100
Organism: Enterococcus cecorum (Prokaryotes > Bacteria > Bacilli > Enterococcus)
Genes are placed on KEGG's reference pathway by orthology. The organism may not use every step.

Shikimate pathway, phosphoenolpyruvate + erythrose-4P => chorismate (module M00022, partly present):
Step 7: 5-O-(1-Carboxyvinyl)-3-phosphoshikimate <=> Chorismate. 5-O-(1-Carboxyvinyl)-3-phosphoshikimate <=> Chorismate + Orthophosphate (R01714, EC 4.2.3.5). Catalysed by chorismate synthase: aroC (NCTC12421_01269).

C5 isoprenoid biosynthesis, mevalonate pathway (module M00095, partly present):
Step 1: Acetyl-CoA <=> Acetoacetyl-CoA. Reaction R00238. No gene is listed for this step.
Step 2: Acetoacetyl-CoA + Acetyl-CoA <=> (S)-3-Hydroxy-3-methylglutaryl-CoA. (S)-3-Hydroxy-3-methylglutaryl-CoA + CoA <=> Acetyl-CoA + H2O + Acetoacetyl-CoA (R01978, EC 2.3.3.10). Catalysed by hydroxymethylglutaryl-CoA synthase: pksG (NCTC12421_01573).
Step 3: (S)-3-Hydroxy-3-methylglutaryl-CoA <=> (R)-Mevalonate. Reaction R02082. No gene is listed for this step.
Step 4: (R)-Mevalonate <=> (R)-5-Phosphomevalonate. ATP + (R)-Mevalonate <=> ADP + (R)-5-Phosphomevalonate (R02245, EC 2.7.1.36). Catalysed by mevalonate kinase: NCTC12421_00299.
Step 5: (R)-5-Phosphomevalonate <=> (R)-5-Diphosphomevalonate. ATP + (R)-5-Phosphomevalonate <=> ADP + (R)-5-Diphosphomevalonate (R03245, EC 2.7.4.2). Catalysed by phosphomevalonate kinase: NCTC12421_00297.
Step 6: (R)-5-Diphosphomevalonate <=> Isopentenyl diphosphate. ATP + (R)-5-Diphosphomevalonate <=> ADP + Orthophosphate + Isopentenyl diphosphate + CO2 (R01121, EC 4.1.1.33). Catalysed by diphosphomevalonate decarboxylase: NCTC12421_00298.
Step 7: Isopentenyl diphosphate <=> Dimethylallyl diphosphate (R01123, EC 5.3.3.2). Catalysed by isopentenyl-diphosphate Delta-isomerase: fni (NCTC12421_00296).

Guanine ribonucleotide biosynthesis, IMP => GDP,GTP (module M00050, partly present):
Step 1: IMP <=> Xanthosine 5'-phosphate. IMP + NAD+ + H2O <=> Xanthosine 5'-phosphate + NADH + H+ (R01130, EC 1.1.1.205). Catalysed by IMP dehydrogenase: guaB (NCTC12421_02452).
Step 2: Xanthosine 5'-phosphate <=> GMP. ATP + Xanthosine 5'-phosphate + Ammonia <=> AMP + Diphosphate + GMP (R01230, EC 6.3.5.2). Catalysed by GMP synthase (glutamine-hydrolysing): guaA2 (NCTC12421_00226). Alternatively: ATP + Xanthosine 5'-phosphate + L-Glutamine + H2O <=> AMP + Diphosphate + GMP + L-Glutamate (R01231, EC 6.3.5.2). Catalysed by GMP synthase (glutamine-hydrolysing): guaA2.
Step 3: GMP <=> GDP. ATP + GMP <=> ADP + GDP (R00332, EC 2.7.4.8). Catalysed by guanylate kinase: gmk (NCTC12421_02281).
Step 4: GDP <=> GTP. Reaction R00330. No gene is listed for this step.

Deoxyribonucleotide biosynthesis, ADP/GDP/CDP/UDP => dATP/dGTP/dCTP/dUTP (module M00053, partly present):
Step 1: ADP <=> dADP. dADP + Thioredoxin disulfide + H2O <=> Thioredoxin + ADP (R02017, EC 1.17.4.1). Catalysed by ribonucleoside-diphosphate reductase alpha chain: nrdE (NCTC12421_00736); ribonucleoside-diphosphate reductase beta chain: nrdF (NCTC12421_00735).
Step 2: dADP <=> dATP. Reaction R01137. No gene is listed for this step.
Step 3: New starting compound: GDP <=> dGDP. dGDP + Thioredoxin disulfide + H2O <=> GDP + Thioredoxin (R02019, EC 1.17.4.1). Catalysed by ribonucleoside-diphosphate reductase alpha chain: nrdE; ribonucleoside-diphosphate reductase beta chain: nrdF.
Step 4: dGDP <=> dGTP. Reaction R01857. No gene is listed for this step.
Step 5: New starting compound: CDP <=> dCDP. dCDP + Thioredoxin disulfide + H2O <=> Thioredoxin + CDP (R02024, EC 1.17.4.1). Catalysed by ribonucleoside-diphosphate reductase alpha chain: nrdE; ribonucleoside-diphosphate reductase beta chain: nrdF.
Step 6: dCDP <=> dCTP. Reaction R02326. No gene is listed for this step.
Step 7: New starting compound: UDP <=> dUDP. dUDP + Thioredoxin disulfide + H2O <=> Thioredoxin + UDP (R02018, EC 1.17.4.1). Catalysed by ribonucleoside-diphosphate reductase alpha chain: nrdE; ribonucleoside-diphosphate reductase beta chain: nrdF.
Step 8: dUDP <=> dUTP. Reaction R02331. No gene is listed for this step.

Glucuronate degradation, glucuronate => pyruvate + glyceraldehyde-3P (module M00061, partly present):
Step 1: D-Glucuronate <=> D-Fructuronate (R01482, EC 5.3.1.12). Catalysed by glucuronate isomerase: uxaC (NCTC12421_02326).
Step 2: D-Fructuronate <=> D-Mannonate. Reaction R02454. No gene is listed for this step.
Step 3: D-Mannonate <=> 2-Dehydro-3-deoxy-D-gluconate. D-Mannonate <=> 2-Dehydro-3-deoxy-D-gluconate + H2O (R05606, EC 4.2.1.8). Catalysed by mannonate dehydratase: uxuA (NCTC12421_02325).
Step 4: 2-Dehydro-3-deoxy-D-gluconate <=> 2-Dehydro-3-deoxy-6-phospho-D-gluconate. ATP + 2-Dehydro-3-deoxy-D-gluconate <=> ADP + 2-Dehydro-3-deoxy-6-phospho-D-gluconate (R01541, EC 2.7.1.45). Catalysed by 2-dehydro-3-deoxygluconokinase: iolC (NCTC12421_00386).
Step 5: 2-Dehydro-3-deoxy-6-phospho-D-gluconate <=> Pyruvate + D-Glyceraldehyde 3-phosphate. 2-Dehydro-3-deoxy-6-phospho-D-gluconate <=> D-Glyceraldehyde 3-phosphate + Pyruvate (R05605, EC 4.1.2.14). Catalysed by 2-dehydro-3-deoxyphosphogluconate aldolase / (4S)-4-hydroxy-2-oxoglutarate aldolase: dgoA_1 (NCTC12421_00385), dgoA_2 (NCTC12421_02364).

Pyrimidine deoxyribonucleotide biosynthesis, UDP => dTTP (module M00938, partly present):
Step 1: UDP <=> dUDP. Reaction R02018 (nrdE, nrdF), as in step 7 of module M00053.
Step 2: dUDP <=> dUTP. Reaction R02331. No gene is listed for this step.
Step 3: dUTP <=> dUMP. dUTP + H2O <=> dUMP + Diphosphate (R02100, EC 3.6.1.23). Catalysed by dUTP diphosphatase: dut (NCTC12421_00054).
Step 4: dUMP <=> dTMP. dUMP + 5,10-Methylenetetrahydrofolate <=> Dihydrofolate + dTMP (R02101, EC 2.1.1.45). Catalysed by thymidylate synthase: thyA (NCTC12421_00951).
Step 5: dTMP <=> dTDP. ATP + dTMP <=> ADP + dTDP (R02094, EC 2.7.4.9). Catalysed by dTMP kinase: tmk (NCTC12421_01811).
Step 6: dTDP <=> dTTP. Reaction R02093. No gene is listed for this step.

Adenine ribonucleotide biosynthesis, IMP => ADP,ATP (module M00049, partly present):
Step 1: IMP <=> N6-(1,2-Dicarboxyethyl)-AMP. GTP + IMP + L-Aspartate <=> GDP + Orthophosphate + N6-(1,2-Dicarboxyethyl)-AMP (R01135, EC 6.3.4.4). Catalysed by adenylosuccinate synthase: purA (NCTC12421_00027).
Step 2: N6-(1,2-Dicarboxyethyl)-AMP <=> AMP. N6-(1,2-Dicarboxyethyl)-AMP <=> Fumarate + AMP (R01083, EC 4.3.2.2). Catalysed by adenylosuccinate lyase: purB.
Step 3: AMP <=> ADP. ATP + AMP <=> 2 ADP (R00127, EC 2.7.4.3). Catalysed by adenylate kinase: adk (NCTC12421_00272).
Step 4: ADP <=> ATP. Reaction R00331. No gene is listed for this step.

Pyrimidine ribonucleotide biosynthesis, UMP => UDP/UTP,CDP/CTP (module M00052, partly present):
Step 1: UMP <=> UDP. ATP + UMP <=> ADP + UDP (R00158, EC 2.7.4.22). Catalysed by uridylate kinase: pyrH (NCTC12421_01463).
Step 2: UDP <=> UTP. Reaction R00156. No gene is listed for this step.
Step 3: UTP <=> CTP. ATP + UTP + Ammonia <=> ADP + Orthophosphate + CTP (R00571, EC 6.3.4.2). Catalysed by CTP synthase: pyrG (NCTC12421_00724). Alternatively: ATP + UTP + L-Glutamine + H2O <=> ADP + Orthophosphate + CTP + L-Glutamate (R00573, EC 6.3.4.2). Catalysed by CTP synthase: pyrG.
Step 4: CTP <=> CDP. Reaction R00570. No gene is listed for this step.

Polyamine biosynthesis, arginine => agmatine => putrescine => spermidine (module M00133, partly present):
Step 1: L-Arginine <=> Agmatine. L-Arginine <=> Agmatine + CO2 (R00566, EC 4.1.1.19). Catalysed by arginine decarboxylase: speA (NCTC12421_00666).
Step 2: Agmatine <=> Putrescine. Agmatine + H2O <=> Putrescine + Urea (R01157, EC 3.5.3.11). Catalysed by agmatinase: speB (NCTC12421_00668), rocF (NCTC12421_02256).
Step 3: New starting compound: S-Adenosyl-L-methionine <=> S-Adenosylmethioninamine. Reaction R00178. No gene is listed for this step.
Step 4: S-Adenosylmethioninamine + Putrescine <=> Spermidine. S-Adenosylmethioninamine + Putrescine <=> 5'-Methylthioadenosine + Spermidine (R01920, EC 2.5.1.16). Catalysed by spermidine synthase: speE (NCTC12421_00667).

Isoleucine biosynthesis, pyruvate => 2-oxobutanoate (module M00535, partly present):
Step 1: Pyruvate <=> (R)-2-Methylmalate. Reaction R07399. No gene is listed for this step.
Step 2: (R)-2-Methylmalate <=> 2-Methylmaleate. (R)-2-Methylmalate <=> 2-Methylmaleate + H2O (R03896, EC 4.2.1.35). Catalysed by 3-isopropylmalate/(R)-2-methylmalate dehydratase large subunit: leuC; 3-isopropylmalate/(R)-2-methylmalate dehydratase small subunit: leuD.
Step 3: 2-Methylmaleate <=> D-erythro-3-Methylmalate. 2-Methylmaleate + H2O <=> D-erythro-3-Methylmalate (R03898, EC 4.2.1.35). Catalysed by 3-isopropylmalate/(R)-2-methylmalate dehydratase large subunit: leuC; 3-isopropylmalate/(R)-2-methylmalate dehydratase small subunit: leuD.
Step 4: D-erythro-3-Methylmalate <=> 2-Oxobutanoate. 2-Oxobutanoate + CO2 + NADH + H+ <=> D-erythro-3-Methylmalate + NAD+ (R00994, EC 1.1.1.85). Catalysed by 3-isopropylmalate dehydrogenase: leuB_1.

Serine biosynthesis, glycerate-3P => serine (module M00020, partly present):
Step 1: 3-Phospho-D-glycerate <=> 3-Phosphonooxypyruvate. 3-Phospho-D-glycerate + NAD+ <=> 3-Phosphonooxypyruvate + NADH + H+ (R01513, EC 1.1.1.95). Catalysed by D-3-phosphoglycerate dehydrogenase / 2-oxoglutarate reductase: serA (NCTC12421_01726).
Step 2: 3-Phosphonooxypyruvate <=> O-Phospho-L-serine. O-Phospho-L-serine + 2-Oxoglutarate <=> 3-Phosphonooxypyruvate + L-Glutamate (R04173, EC 2.6.1.52). Catalysed by phosphoserine aminotransferase: serC (NCTC12421_01727).
Step 3: O-Phospho-L-serine <=> L-Serine. Reaction R00582. No gene is listed for this step.

Glutathione biosynthesis, glutamate => glutathione (module M00118, partly present):
Step 1: L-Glutamate <=> gamma-L-Glutamyl-L-cysteine. ATP + L-Glutamate + L-Cysteine <=> ADP + Orthophosphate + gamma-L-Glutamyl-L-cysteine (R00894, EC 6.3.2.2). Catalysed by glutamate---cysteine ligase: gshAB (NCTC12421_00212).
Step 2: gamma-L-Glutamyl-L-cysteine <=> Glutathione. ATP + gamma-L-Glutamyl-L-cysteine + Glycine <=> ADP + Orthophosphate + Glutathione (R00497, EC 6.3.2.3). Catalysed by glutamate---cysteine ligase / glutathione synthase: gshAB.

Glycogen degradation, glycogen => glucose-6P (module M00855, partly present):
Step 1: Starch <=> D-Glucose 1-phosphate. Starch + Orthophosphate <=> Amylose + D-Glucose 1-phosphate (R02111, EC 2.4.1.1). Catalysed by glycogen phosphorylase: malP (NCTC12421_01353).
Step 2: D-Glucose 1-phosphate <=> D-Glucose 6-phosphate (R08639, EC 5.4.2.2). Catalysed by phosphoglucomutase: pgcA (NCTC12421_00895).

Further reactions:
Propenoyl-CoA <=> Propanoyl-CoA. Propanoyl-CoA + NADP+ <=> Propenoyl-CoA + NADPH + H+ (R00919, EC 1.3.1.-). Catalysed by acrylyl-CoA reductase (NADPH): yhdH (NCTC12421_00778).
Catechol <=> 2-Hydroxymuconate semialdehyde. Catechol + Oxygen <=> 2-Hydroxymuconate semialdehyde (R00816, EC 1.13.11.2). Catalysed by catechol 2,3-dioxygenase: catE (NCTC12421_00110), NCTC12421_02120.
2-Hydroxymuconate <=> gamma-Oxalocrotonate (R03966, EC 5.3.2.6). Catalysed by 4-oxalocrotonate tautomerase: NCTC12421_01402.
Acetaldehyde <=> Acetyl-CoA. Acetaldehyde + CoA + NAD+ <=> Acetyl-CoA + NADH + H+ (R00228, EC 1.2.1.10). Catalysed by acetaldehyde dehydrogenase / alcohol dehydrogenase: aad (NCTC12421_00408).
4-Methylcatechol <=> 2-Hydroxy-5-methyl-cis,cis-muconic semialdehyde. 4-Methylcatechol + Oxygen <=> 2-Hydroxy-5-methyl-cis,cis-muconic semialdehyde (R05295, EC 1.13.11.2). Catalysed by catechol 2,3-dioxygenase: catE, NCTC12421_02120.
2-Hydroxy-5-methyl-cis,cis-muconate <=> 2-Oxo-5-methyl-cis-muconate (R05389, EC 5.3.2.6). Catalysed by 4-oxalocrotonate tautomerase: NCTC12421_01402.
Phosphoenolpyruvate <=> Oxaloacetate. Orthophosphate + Oxaloacetate <=> H2O + Phosphoenolpyruvate + CO2 (R00345, EC 4.1.1.31). Catalysed by phosphoenolpyruvate carboxylase: ppc (NCTC12421_00973).
Pyruvate <=> Oxaloacetate. ATP + Pyruvate + HCO3- <=> ADP + Orthophosphate + Oxaloacetate (R00344, EC 6.4.1.1). Catalysed by pyruvate carboxylase: cfiB (NCTC12421_01154).
(R)-3-Hydroxybutanoyl-CoA <=> Crotonoyl-CoA. (R)-3-Hydroxybutanoyl-CoA <=> Crotonoyl-CoA + H2O (R03027, EC 4.2.1.55). Catalysed by 3-hydroxybutyryl-CoA dehydratase: phaJ (NCTC12421_01170).
2-Oxoglutarate <=> L-Glutamate. L-Glutamate + NADP+ + H2O <=> 2-Oxoglutarate + Ammonia + NADPH + H+ (R00248, EC 1.4.1.13, 1.4.1.4). Catalysed by glutamate dehydrogenase (NADP+): gdhA (NCTC12421_01616); glutamate synthase (NADPH) large chain: gltB (NCTC12421_01737); glutamate synthase (NADPH) small chain: gltD (NCTC12421_01736).
D-Erythrose 4-phosphate + Glycerone phosphate <=> Sedoheptulose 1,7-bisphosphate. Sedoheptulose 1,7-bisphosphate <=> Glycerone phosphate + D-Erythrose 4-phosphate (R01829, EC 4.1.2.13). Catalysed by fructose-bisphosphate aldolase, class II: fba.
Dihydropteroate <=> Dihydrofolate. ATP + Dihydropteroate + L-Glutamate <=> ADP + Orthophosphate + Dihydrofolate (R02237, EC 6.3.2.12, 6.3.2.17). Catalysed by dihydrofolate synthase / folylpolyglutamate synthase: fgs (NCTC12421_00710).
Dihydrofolate <=> Tetrahydrofolate. Tetrahydrofolate + NAD+ <=> Dihydrofolate + NADH + H+ (R00936, EC 1.5.1.3). Catalysed by dihydrofolate reductase: folA (NCTC12421_02114).
Dihydrofolate <=> Tetrahydrofolate. Tetrahydrofolate + NADP+ <=> Dihydrofolate + NADPH + H+ (R00939, EC 1.5.1.3). Catalysed by dihydrofolate reductase: folA.
5'-Methylthioadenosine <=> 5-Methylthio-D-ribose. 5'-Methylthioadenosine + H2O <=> Adenine + 5-Methylthio-D-ribose (R01401, EC 3.2.2.9). Catalysed by adenosylhomocysteine nucleosidase: mtnN (NCTC12421_01923).
S-Methyl-5-thio-D-ribulose 1-phosphate <=> 2,3-Diketo-5-methylthiopentyl-1-phosphate. S-Methyl-5-thio-D-ribulose 1-phosphate <=> 2,3-Diketo-5-methylthiopentyl-1-phosphate + H2O (R07392, EC 4.2.1.109). Catalysed by methylthioribulose-1-phosphate dehydratase: NCTC12421_01312.
D-Glycerate <=> 2-Phospho-D-glycerate. D-Glycerate + ATP <=> 2-Phospho-D-glycerate + ADP (R08572, EC 2.7.1.165). Catalysed by glycerate 2-kinase: glxK (NCTC12421_02508).
L-Glutamate <=> L-Glutamyl-tRNA(Glu). tRNA(Glu) + L-Glutamate + ATP <=> L-Glutamyl-tRNA(Glu) + Diphosphate + AMP (R05578, EC 6.1.1.24). Catalysed by nondiscriminating glutamyl-tRNA synthetase: gltX (NCTC12421_00060).
Coproporphyrinogen III <=> Protoporphyrinogen IX. Coproporphyrinogen III + 2 S-Adenosyl-L-methionine <=> Protoporphyrinogen IX + 2 CO2 + 2 L-Methionine + 2 5'-Deoxyadenosine (R06895, EC 1.3.98.3). Catalysed by oxygen-independent coproporphyrinogen III oxidase: hemZ (NCTC12421_01387).
Protoporphyrin <=> Heme. Protoporphyrin + Fe2+ <=> Heme + 2 H+ (R00310, EC 4.98.1.1). Catalysed by protoporphyrin/coproporphyrin ferrochelatase: hemH (NCTC12421_00137).
2-Phosphoglycolate <=> Glycolate. 2-Phosphoglycolate + H2O <=> Glycolate + Orthophosphate (R01334, EC 3.1.3.18). Catalysed by phosphoglycolate phosphatase: NCTC12421_00695.
Glycine <=> Ammonia. Glycine + Tetrahydrofolate + NAD+ <=> 5,10-Methylenetetrahydrofolate + Ammonia + CO2 + NADH + H+ (R01221, EC 1.4.1.27). Catalysed by dihydrolipoyl dehydrogenase: NCTC12421_00963, pdhD; glycine cleavage system H protein: gcvH (NCTC12421_00311).
Uridine <=> alpha-D-Ribose 1-phosphate. Uridine + Orthophosphate <=> Uracil + alpha-D-Ribose 1-phosphate (R01876, EC 2.4.2.2). Catalysed by pyrimidine-nucleoside phosphorylase: pdp (NCTC12421_00230).
Guanosine <=> alpha-D-Ribose 1-phosphate. Guanosine + Orthophosphate <=> Guanine + alpha-D-Ribose 1-phosphate (R02147, EC 2.4.2.1). Catalysed by purine-nucleoside phosphorylase: punA (NCTC12421_00238); purine-nucleoside phosphorylase: deoD (NCTC12421_00239).
D-Ribulose 1-phosphate <=> Glycerone phosphate. D-Ribulose 1-phosphate <=> Glycerone phosphate + Glycolaldehyde (R12696, EC 4.1.2.17). Catalysed by L-fuculose-phosphate aldolase: mtnB (NCTC12421_02368).
5-Amino-6-(5'-phospho-D-ribitylamino)uracil <=> 5-Amino-6-(1-D-ribitylamino)uracil. 5-Amino-6-(5'-phospho-D-ribitylamino)uracil + H2O <=> 5-Amino-6-(1-D-ribitylamino)uracil + Orthophosphate (R07280, EC 3.1.3.104). Catalysed by FMN hydrolase / 5-amino-6-(5-phospho-D-ribitylamino)uracil phosphatase: ybjI_2 (NCTC12421_01058); 5-amino-6-(5-phospho-D-ribitylamino)uracil phosphatase: yidA_2 (NCTC12421_01609).
Riboflavin <=> FMN. ATP + Riboflavin <=> ADP + FMN (R00549, EC 2.7.1.26). Catalysed by riboflavin kinase / FMN adenylyltransferase: ribF (NCTC12421_01389).
FMN <=> FAD. ATP + FMN <=> Diphosphate + FAD (R00161, EC 2.7.7.2). Catalysed by riboflavin kinase / FMN adenylyltransferase: ribF.
Adenylyl-[sulfur-carrier protein] <=> Thiocarboxy-[sulfur-carrier protein]. [Enzyme]-S-sulfanylcysteine + Adenylyl-[sulfur-carrier protein] + Reduced acceptor <=> AMP + Thiocarboxy-[sulfur-carrier protein] + [Enzyme]-cysteine + Acceptor (R07461, EC 2.8.1.4). Catalysed by tRNA uracil 4-sulfurtransferase: thiI (NCTC12421_00705).
N-Acetyl-L-2-amino-6-oxopimelate <=> N6-Acetyl-LL-2,6-diaminoheptanedioate. N6-Acetyl-LL-2,6-diaminoheptanedioate + 2-Oxoglutarate <=> N-Acetyl-L-2-amino-6-oxopimelate + L-Glutamate (R04467, EC 2.6.1.-). Catalysed by aminotransferase: patA (NCTC12421_01691).
beta-D-Glucuronoside <=> D-Glucuronate. H2O + beta-D-Glucuronoside <=> D-Glucuronate + Alcohol (R01478, EC 3.2.1.31). Catalysed by beta-glucuronidase: uidA (NCTC12421_02328).
(GlcA)2 (GlcNAc)1 (S)1 <=> (GlcA)1 (GlcNAc)1 (S)1. G13040 + H2O <=> G09660 + D-Glucuronate (R07818, EC 3.2.1.31). Catalysed by beta-glucuronidase: uidA.
Coproporphyrin III <=> Fe-coproporphyrin III. Fe-coproporphyrin III + 2 H+ <=> Coproporphyrin III + Fe2+ (R11329, EC 4.99.1.9). Catalysed by protoporphyrin/coproporphyrin ferrochelatase: hemH.
Nicotinate D-ribonucleotide <=> Deamino-NAD+. ATP + Nicotinate D-ribonucleotide <=> Diphosphate + Deamino-NAD+ (R03005, EC 2.7.7.18). Catalysed by nicotinate-nucleotide adenylyltransferase: nadD (NCTC12421_01410).
Deamino-NAD+ <=> NAD+. ATP + Deamino-NAD+ + Ammonia <=> AMP + Diphosphate + NAD+ (R00189, EC 6.3.1.5). Catalysed by NAD+ synthase: nadE (NCTC12421_00757).
Oxaloacetate + Propanoyl-CoA <=> 2-Methylcitrate. 2-Methylcitrate + CoA <=> Propanoyl-CoA + Oxaloacetate + H2O (R00931, EC 2.3.3.5). Catalysed by 2-methylcitrate synthase: prpC.
(Z)-But-2-ene-1,2,3-tricarboxylate <=> (2S,3R)-3-Hydroxybutane-1,2,3-tricarboxylate. (2S,3R)-3-Hydroxybutane-1,2,3-tricarboxylate <=> (Z)-But-2-ene-1,2,3-tricarboxylate + H2O (R04425, EC 4.2.1.99). Catalysed by aconitate hydratase A / 2-methylisocitrate dehydratase: acnA.
L-Leucine <=> 4-Methyl-2-oxopentanoate. L-Leucine + 2-Oxoglutarate <=> 4-Methyl-2-oxopentanoate + L-Glutamate (R01090, EC 2.6.1.42). Catalysed by branched-chain amino acid aminotransferase: ilvE.
D-Fructose 6-phosphate <=> D-Mannose 6-phosphate. D-Mannose 6-phosphate <=> D-Fructose 6-phosphate (R00772, EC 5.3.1.8). Catalysed by mannose-6-phosphate isomerase: gmuF (NCTC12421_02118).
D-Glyceraldehyde 3-phosphate + Pyruvate <=> 1-Deoxy-D-xylulose 5-phosphate. Pyruvate + D-Glyceraldehyde 3-phosphate <=> 1-Deoxy-D-xylulose 5-phosphate + CO2 (R05636, EC 2.2.1.7). Catalysed by 1-deoxy-D-xylulose-5-phosphate synthase: dxs (NCTC12421_02251).
4-(Cytidine 5'-diphospho)-2-C-methyl-D-erythritol <=> 2-Phospho-4-(cytidine 5'-diphospho)-2-C-methyl-D-erythritol. 4-(Cytidine 5'-diphospho)-2-C-methyl-D-erythritol + ATP <=> 2-Phospho-4-(cytidine 5'-diphospho)-2-C-methyl-D-erythritol + ADP (R05634, EC 2.7.1.148). Catalysed by 4-diphosphocytidyl-2-C-methyl-D-erythritol kinase: ispE (NCTC12421_02305).
Pyruvate <=> L-Alanine. L-Alanine + 2-Oxoglutarate <=> Pyruvate + L-Glutamate (R00258, EC 2.6.1.2). Catalysed by alanine-synthesizing transaminase: NCTC12421_01116.
Anthraniloyl-CoA <=> 2-Methylquinolin-4-ol. Anthraniloyl-CoA + 2 Malonyl-CoA <=> 2-Methylquinolin-4-ol + 3 CO2 + 3 CoA (R12049, EC 2.3.1.-). Catalysed by acyl carrier protein: acpP_1 (NCTC12421_01427), acpP_2 (NCTC12421_02156).
Indoleglycerol phosphate <=> Indole. Indoleglycerol phosphate <=> Indole + D-Glyceraldehyde 3-phosphate (R02340, EC 4.2.1.20). Catalysed by tryptophan synthase alpha chain: trpA; tryptophan synthase beta chain: trpB.
5,10-Methylenetetrahydrofolate <=> 5-Methyltetrahydrofolate. 5-Methyltetrahydrofolate + NAD+ <=> 5,10-Methylenetetrahydrofolate + NADH + H+ (R07168, EC 1.5.1.54). Catalysed by methylenetetrahydrofolate reductase (NADH): metF (NCTC12421_00489).
2-Oxo-3-hydroxy-4-phosphobutanoate <=> O-Phospho-4-hydroxy-L-threonine. O-Phospho-4-hydroxy-L-threonine + 2-Oxoglutarate <=> 2-Oxo-3-hydroxy-4-phosphobutanoate + L-Glutamate (R05085, EC 2.6.1.52). Catalysed by phosphoserine aminotransferase: serC.
D-Galactonate <=> 2-Dehydro-3-deoxy-D-galactonate. D-Galactonate <=> 2-Dehydro-3-deoxy-D-galactonate + H2O (R03033, EC 4.2.1.6). Catalysed by galactonate dehydratase: dgoD (NCTC12421_02347).
Adenosine <=> Inosine. Adenosine + H2O <=> Inosine + Ammonia (R01560, EC 3.5.4.4). Catalysed by adenosine deaminase: add (NCTC12421_02217).
Inosine <=> Hypoxanthine. Inosine + Orthophosphate <=> Hypoxanthine + alpha-D-Ribose 1-phosphate (R01863, EC 2.4.2.1). Catalysed by purine-nucleoside phosphorylase: punA; purine-nucleoside phosphorylase: deoD.
Thiamin monophosphate <=> Thiamine. Thiamin monophosphate + H2O <=> Thiamine + Orthophosphate (R02135, EC 3.1.3.100). Catalysed by ribosome biogenesis GTPase / thiamine phosphate phosphatase: rsgA (NCTC12421_02431).
Thiamine <=> Thiamin diphosphate. ATP + Thiamine <=> AMP + Thiamin diphosphate (R00619, EC 2.7.6.2). Catalysed by thiamine pyrophosphokinase: thiN (NCTC12421_02429).
UDP-N-acetyl-alpha-D-glucosamine <=> UDP-2-acetamido-4-dehydro-2,6-dideoxyglucose. UDP-N-acetyl-alpha-D-glucosamine <=> UDP-2-acetamido-4-dehydro-2,6-dideoxyglucose + H2O (R10266, EC 4.2.1.135). Catalysed by UDP-N-acetylglucosamine 4,6-dehydratase: capD (NCTC12421_00567).
7,8-Diaminononanoate <=> Dethiobiotin. ATP + 7,8-Diaminononanoate + CO2 <=> ADP + Orthophosphate + Dethiobiotin (R03182, EC 6.3.3.3). Catalysed by dethiobiotin synthetase: bioD1 (NCTC12421_01486).
Dethiobiotin <=> Biotin. Dethiobiotin + Sulfur donor + 2 S-Adenosyl-L-methionine + 2 e- + 2 H+ <=> Biotin + 2 L-Methionine + 2 5'-Deoxyadenosine (R01078, EC 2.8.1.6). Catalysed by biotin synthase: bioB (NCTC12421_01485).
L-Threonine <=> 2-Oxobutanoate. L-Threonine <=> 2-Oxobutanoate + Ammonia (R00996, EC 4.3.1.19). Catalysed by threonine dehydratase: ilvA (NCTC12421_01538).
(Gal)1 (GlcNAc)2 (S)1 <=> (Gal)1 (GlcNAc)1 (S)1. G13074 + H2O <=> G01391 + N-Acetyl-D-glucosamine (R07809, EC 3.2.1.52). Catalysed by hexosaminidase: strH (NCTC12421_01939).
(Gal)1 (GlcNAc)2 (S)2 <=> (Gal)1 (GlcNAc)1 (S)1. G13073 + H2O <=> G01391 + N-Acetyl-D-glucosamine 6-sulfate (R07810, EC 3.2.1.52). Catalysed by hexosaminidase: strH.
S-Adenosyl-L-homocysteine <=> S-Ribosyl-L-homocysteine. S-Adenosyl-L-homocysteine + H2O <=> S-Ribosyl-L-homocysteine + Adenine (R00194, EC 3.2.2.9). Catalysed by adenosylhomocysteine nucleosidase: mtnN.
S-Ribosyl-L-homocysteine <=> L-Homocysteine. S-Ribosyl-L-homocysteine <=> (S)-4,5-Dihydroxypentane-2,3-dione + L-Homocysteine (R01291, EC 4.4.1.21). Catalysed by S-ribosylhomocysteine lyase: luxS (NCTC12421_01716).
Ammonia <=> L-Glutamine. ATP + L-Glutamate + Ammonia <=> ADP + Orthophosphate + L-Glutamine (R00253, EC 6.3.1.2). Catalysed by glutamine synthetase: glnA_1 (NCTC12421_00722).
L-Tyrosine <=> 3-(4-Hydroxyphenyl)pyruvate. L-Tyrosine + 2-Oxoglutarate <=> 3-(4-Hydroxyphenyl)pyruvate + L-Glutamate (R00734, EC 2.6.1.9). Catalysed by histidinol-phosphate aminotransferase: hisC.
D-Galacturonate <=> D-Tagaturonate (R01983, EC 5.3.1.12). Catalysed by glucuronate isomerase: uxaC.
L-Serine <=> Pyruvate. L-Serine <=> Pyruvate + Ammonia (R00220, EC 4.3.1.17, 4.3.1.19). Catalysed by L-serine dehydratase: sdhA (NCTC12421_01191), sdhB (NCTC12421_01192); threonine dehydratase: ilvA.
8-Amino-7-(carboxyamino)nonanoate <=> Dethiobiotin. 8-Amino-7-(carboxyamino)nonanoate + ATP <=> Dethiobiotin + ADP + Orthophosphate (R12934, EC 6.3.3.3). Catalysed by dethiobiotin synthetase: bioD1.
Decaprenol phosphate + UDP-N-acetyl-D-glucosamine <=> GlcNAc-pyrophosphoryldecaprenol. UDP-N-acetyl-D-glucosamine + Decaprenol phosphate <=> UMP + GlcNAc-pyrophosphoryldecaprenol (R12075, EC 2.7.8.35). Catalysed by UDP-GlcNAc:undecaprenyl-phosphate/decaprenyl-phosphate GlcNAc-1-phosphate transferase: wecA (NCTC12421_00682).
S-Adenosyl-L-methionine <=> S-Adenosyl-L-homocysteine. S-Adenosyl-L-methionine + DNA cytosine <=> S-Adenosyl-L-homocysteine + 5-Methylcytosine in DNA (R04858, EC 2.1.1.37). Catalysed by DNA (cytosine-5)-methyltransferase 1: haeIIIM_1 (NCTC12421_00582), haeIIIM_2 (NCTC12421_00586).
1D-myo-Inositol 3-phosphate <=> myo-Inositol. 1D-myo-Inositol 3-phosphate + H2O <=> myo-Inositol + Orthophosphate (R01187, EC 3.1.3.25). Catalysed by myo-inositol-1(or 4)-monophosphatase: suhB (NCTC12421_01149).
D-arabino-Hex-3-ulose 6-phosphate <=> D-Fructose 6-phosphate (R05339, EC 5.3.1.27). Catalysed by 6-phospho-3-hexuloisomerase: hxlB (NCTC12421_00422).
Dihydrolipoylprotein <=> Lipoylprotein. Dihydrolipoylprotein + NAD+ <=> Lipoylprotein + NADH + H+ (R03815, EC 1.8.1.4). Catalysed by dihydrolipoyl dehydrogenase: NCTC12421_00963, pdhD.
1-Acyl-sn-glycerol 3-phosphate <=> Phosphatidate. Phosphatidate + CoA <=> 1-Acyl-sn-glycerol 3-phosphate + Acyl-CoA (R02241, EC 2.3.1.51). Catalysed by 1-acyl-sn-glycerol-3-phosphate acyltransferase: plsC (NCTC12421_00539).
(S)-1-Pyrroline-5-carboxylate <=> L-Proline. L-Proline + NAD+ <=> (S)-1-Pyrroline-5-carboxylate + NADH + H+ (R01248, EC 1.5.1.2). Catalysed by pyrroline-5-carboxylate reductase: proC.
Prephenate <=> Phenylpyruvate. Prephenate <=> Phenylpyruvate + H2O + CO2 (R01373, EC 4.2.1.51). Catalysed by prephenate dehydratase: pheA (NCTC12421_01266).
Phenylpyruvate <=> L-Phenylalanine. L-Phenylalanine + 2-Oxoglutarate <=> Phenylpyruvate + L-Glutamate (R00694, EC 2.6.1.9). Catalysed by histidinol-phosphate aminotransferase: hisC.
Prephenate <=> 3-(4-Hydroxyphenyl)pyruvate. Prephenate + NAD+ <=> 3-(4-Hydroxyphenyl)pyruvate + CO2 + NADH + H+ (R01728, EC 1.3.1.12). Catalysed by prephenate dehydrogenase: tyrC (NCTC12421_01268).
alpha-D-Glucose 6-phosphate <=> D-Glucose 1-phosphate. D-Glucose 1-phosphate <=> alpha-D-Glucose 6-phosphate (R00959, EC 5.4.2.2). Catalysed by phosphoglucomutase: pgcA.
Phosphatidate <=> CDP-diacylglycerol. CTP + Phosphatidate <=> Diphosphate + CDP-diacylglycerol (R01799, EC 2.7.7.41). Catalysed by phosphatidate cytidylyltransferase: cdsA (NCTC12421_01455).
Dihydrolipoylprotein <=> Enzyme N6-(dihydrolipoyl)lysine. Dihydrolipoylprotein + Lipoyl-carrier protein E2 <=> Glycine cleavage system H + Enzyme N6-(dihydrolipoyl)lysine (R12432, EC 2.3.1.204). Catalysed by lipoyl-[GcvH]:protein N-lipoyltransferase: lipL (NCTC12421_00811).
L-Arogenate <=> L-Phenylalanine. L-Arogenate <=> L-Phenylalanine + H2O + CO2 (R00691, EC 4.2.1.51). Catalysed by prephenate dehydratase: pheA.
UDP-alpha-D-galactose <=> UDP-alpha-D-galactofuranose (R00505, EC 5.4.99.9). Catalysed by UDP-galactopyranose mutase: glf (NCTC12421_00109).
D-Ribose 5-phosphate <=> 5-Phospho-alpha-D-ribose 1-diphosphate. ATP + D-Ribose 5-phosphate <=> AMP + 5-Phospho-alpha-D-ribose 1-diphosphate (R01049, EC 2.7.6.1). Catalysed by ribose-phosphate pyrophosphokinase: prs2 (NCTC12421_01920), prsA4 (NCTC12421_02291).
2-Oxoadipate <=> Glutaryl-CoA. 2-Oxoadipate + CoA + NAD+ <=> Glutaryl-CoA + CO2 + NADH + H+ (R01933, EC 1.2.1.-). Catalysed by dihydrolipoyl dehydrogenase: NCTC12421_00963, pdhD.
Malonyl-[acyl-carrier protein] + Hexadecanoyl-[acp] <=> 3-Oxostearoyl-[acp]. Hexadecanoyl-[acp] + Malonyl-[acyl-carrier protein] <=> 3-Oxostearoyl-[acp] + Acyl-carrier protein + CO2 (R07762, EC 2.3.1.179). Catalysed by 3-oxoacyl-[acyl-carrier-protein] synthase II: fabF.
3-Oxostearoyl-[acp] <=> (3R)-3-Hydroxyoctadecanoyl-[acyl-carrier protein]. 3-Oxostearoyl-[acp] + NADPH + H+ <=> (3R)-3-Hydroxyoctadecanoyl-[acyl-carrier protein] + NADP+ (R07763, EC 1.1.1.100). Catalysed by 3-oxoacyl-[acyl-carrier protein] reductase: xecD, fabG.
(3R)-3-Hydroxyoctadecanoyl-[acyl-carrier protein] <=> (2E)-Octadecenoyl-[acp]. (3R)-3-Hydroxyoctadecanoyl-[acyl-carrier protein] <=> (2E)-Octadecenoyl-[acp] + H2O (R07764, EC 2.3.1.-, 4.2.1.-). Catalysed by 3-hydroxyacyl-[acyl-carrier-protein] dehydratase: fabZ, fabZ2.
(2E)-Octadecenoyl-[acp] <=> Octadecanoyl-[acyl-carrier protein]. (2E)-Octadecenoyl-[acp] + NADH + H+ <=> Octadecanoyl-[acyl-carrier protein] + NAD+ (R07765, EC 1.3.1.9). Catalysed by enoyl-[acyl-carrier protein] reductase I: fabI.
Octanoic acid <=> [Lipoyl-carrier protein E2]-N6-octanoyl-L-lysine. ATP + Octanoic acid + Lipoyl-carrier protein E2 <=> [Lipoyl-carrier protein E2]-N6-octanoyl-L-lysine + AMP + Diphosphate (R12429, EC 6.3.1.20). Catalysed by lipoate---protein ligase: lplJ_1 (NCTC12421_00534), lplJ_2 (NCTC12421_00991), lplJ_3 (NCTC12421_01790).
CoA <=> Acyl-carrier protein. CoA + Apo-[acyl-carrier protein] <=> Adenosine 3',5'-bisphosphate + Acyl-carrier protein (R01625, EC 2.7.8.7). Catalysed by holo-[acyl-carrier protein] synthase: acpS (NCTC12421_00325).
Propanoyl-CoA <=> Propanoyl phosphate. Propanoyl-CoA + Orthophosphate <=> Propanoyl phosphate + CoA (R00921, EC 2.3.1.8). Catalysed by phosphate acetyltransferase: pta.
